AGORA2 Escherichia coli KTE104: Sphingolipid metabolism
Organism: Escherichia coli KTE104
13 reactions and 7 genes.

reaction | equation | compartment | EC | gene rule | PMID
AGAGGCERH: N-Acetyl-D-galactosaminyl-(N-acetylneuraminyl)-D-galactosyl-D-glucosylceramide Hydrolase | N-Acetyl-D-galactosaminyl-1,4-beta-N-acetylneuraminyl-2,3-alpha-D- galactosyl-1,4-beta-D-glucosylceramide + H2O ⇌ N-acetylneuraminate + GA2 | cytosol | - | WP_000871487.1 | -
DGALGCH: (N-Acetylneuraminyl)-D-galactosyl-D-glucosylceramide hydrolase | beta-D-Galactosyl-1,4-beta-D-glucosylceramide + N-acetylneuraminate ⇌ alpha-N-acetylneuraminosyl-(2->3)-beta-D-galactosyl-(1->4)-beta-D-glucosylceramide(1-) + H2O | cytosol | - | WP_000871487.1 | -
BGBGCGH: beta-D-Galactosyl-1,4-beta-D-glucosylceramide galactohydrolase | beta-D-Galactosyl-1,4-beta-D-glucosylceramide + H2O ⇌ D-Galactose + D-glucosyl-N-acylsphingosine | cytosol | - | WI5_RS04300 | -
BGSLGCGH: beta-D-Galactosyl-1,4-beta-D-glucosylceramide galactohydrolase | beta-D-Galactosyl-1,4-beta-D-glucosylceramide + H2O ⇌ beta D-Galactose + D-glucosyl-N-acylsphingosine | cytosol | - | WI5_RS04300 | -
HMR_0767: Phosphatidate Phosphatase | ceramide 1-phosphate(2-) + H2O → N-acylsphingosine + phosphate | cytosol | 3.1.3.4 | WP_001535405.1 | -
SMS: Sphingomyelin Synthase (Homo Sapiens) | N-acylsphingosine + Phosphatidylcholine → diglyceride + sphingomyelin betaine | cytosol | - | WP_000461635.1 | -
HMR_0795: Sphingomyelin Phosphodiesterase | H2O + sphingomyelin betaine → choline phosphate(1-) + N-acylsphingosine + H+ | cytosol | 3.1.4.12 | WI5_RS02270 | -
r0789: S-Adenosyl-L-Methionine:Phosphodimethylethanolamine N-Methyltransferase | Phosphodimethylethanolamine + S-Adenosyl-L-methionine ⇌ S-Adenosyl-L-homocysteine + choline phosphate(1-) | cytosol | 2.1.1.103 | WP_000139092.1 | -
r0788: S-Adenosyl-L-Methionine:Methylethanolamine Phosphate N-Methyltransferase | N-methylethanolaminium phosphate(1-) + S-Adenosyl-L-methionine ⇌ Phosphodimethylethanolamine + S-Adenosyl-L-homocysteine + 2 H+ | cytosol | 2.1.1.103 | WP_000139092.1 | -
HMR_0775: Phosphatidate Phosphatase | H2O + sphingosine 1-phosphate(1-) → phosphate + sphingosine(1+) | cytosol | 3.1.3.4 | WP_001535405.1 | -
NEU21: Sialidase, Cytosol (Neu2) | N-acetylneuraminosyl-D-galactosyl-N-acetyl-D-galactosaminyl-(N-acetylneuraminosyl)-D-galactosyl-D-glucosylceramide dianion + H2O → N-acetylneuraminate + ganglioside GM1 | cytosol | - | WP_000871487.1 | -
SERPT: Serine C-Palmitoyltransferase | H+ + Palmitoyl-CoA (n-C16:0CoA) + L-serine → (2S)-1-hydroxy-3-oxooctadecan-2-aminium + CO2 + CoA | cytosol | 2.3.1.50 | WP_000184864.1 | -
r0787: 3-Sn-Phosphatidate Phosphohydrolase Sphingolipid Metabolism | H2O + (2S,3R)-2-azaniumyl-3-hydroxyoctadecyl phosphate → phosphate + sphinganine(1+) | cytosol | 3.1.3.4 | WP_001535405.1 | -